Miscellaneous in Paenibacillus graminis C4D1M
Subsystem of AGORA 1.03 Paenibacillus graminis C4D1M, a genome-scale metabolic model of Paenibacillus graminis C4D1M. It holds 3 reactions and 6 genes.

1. Carboxylic Acid Dissociation
   CO2 + H2O <=> H+ + Bicarbonate  (cytosol)
   Genes: g.1267.peg.909 or g.1267.peg.6502 or g.1267.peg.324 or g.1267.peg.3325

2. Inorganic Triphosphatase, EC 3.6.1.25
   H2O + triphosphate(5-) => H+ + phosphate + Diphosphate  (cytosol)

3. Peroxidase (Multiple Substrates), EC 1.11.1.21, 1.11.1.6, 1.11.1.7
   Hydrogen peroxide + methanol => formaldehyde + 2 H2O  (cytosol)
   Genes: g.1267.peg.752 or g.1267.peg.2685

Genes: g.1267.peg.909, g.1267.peg.6502, g.1267.peg.324, g.1267.peg.3325, g.1267.peg.752, g.1267.peg.2685